ubiquinol-10 biosynthesis (prokaryotic) in Ectocarpus
Subsystem of phaeogem Ectocarpus sp3 FEMALE, a genome-scale metabolic model of Ectocarpus. It holds 3 reactions and 19 genes.

reaction | equation | compartment | EC | gene rule | PMID
4-hydroxybenzoate decaprenyltransferase | all-trans-decaprenyl diphosphate + 4-Hydroxybenzoate → 4-hydroxy-3-decaprenylbenzoate + diphosphate | cytosol | - | (Ecto_sp3_F_contig6048_14020_1 and Ecto_sp3_F_contig25865_7774_1) or (Ecto_sp3_F_contig1375_2777_1) or (Ecto_sp3_F_contig2173_6544_1) or (Ecto_sp3_F_contig6048_14020_1) or (Ecto_sp3_F_contig25865_7774_1) | -
RXN-9235 | S-adenosyl-L-methionine + all trans-decaprenyl-2-methoxy-6-1,4-benzoquinol → H+ + 6-methoxy-3-methyl-2-all-trans-decaprenyl-1,4-benzoquinol + S-adenosyl-L-homocysteine | cytosol | - | (Ecto_sp3_F_contig3158_9190_1) or (Ecto_sp3_F_contig491_12344_1) or (Ecto_sp3_F_contig3295_9482_1) or (Ecto_sp3_F_contig2801_8356_1) or (Ecto_sp3_F_contig10000_103_1) or (Ecto_sp3_F_contig5071_12600_1) or (Ecto_sp3_F_contig4155_11057_1 and Ecto_sp3_F_contig491_12344_1) or (Ecto_sp3_F_contig14249_3101_1 and Ecto_sp3_F_contig2895_8577_1 and Ecto_sp3_F_contig2403_7254_1) or (Ecto_sp3_F_contig795_16117_1) or (Ecto_sp3_F_contig46_11794_1) | -
3-demethylubiquinone-10 3-O-methyltransferase | 3-demethylubiquinol-10 + S-adenosyl-L-methionine → H+ + ubiquinol-10 + S-adenosyl-L-homocysteine | cytosol | - | (Ecto_sp3_F_contig539_13080_1) or (Ecto_sp3_F_contig5913_13851_1) or (Ecto_sp3_F_contig18703_5399_1) | -

Genes: Ecto_sp3_F_contig6048_14020_1, Ecto_sp3_F_contig25865_7774_1, Ecto_sp3_F_contig1375_2777_1, Ecto_sp3_F_contig2173_6544_1, Ecto_sp3_F_contig3158_9190_1, Ecto_sp3_F_contig491_12344_1, Ecto_sp3_F_contig3295_9482_1, Ecto_sp3_F_contig2801_8356_1, Ecto_sp3_F_contig10000_103_1, Ecto_sp3_F_contig5071_12600_1, Ecto_sp3_F_contig4155_11057_1, Ecto_sp3_F_contig14249_3101_1, Ecto_sp3_F_contig2895_8577_1, Ecto_sp3_F_contig2403_7254_1, Ecto_sp3_F_contig795_16117_1, Ecto_sp3_F_contig46_11794_1, Ecto_sp3_F_contig539_13080_1, Ecto_sp3_F_contig5913_13851_1, Ecto_sp3_F_contig18703_5399_1